Fatty acid oxidation in Salmonella enterica subsp enterica serovar Enteritidis str 53 407
Subsystem of AGORA2 Salmonella enterica subsp enterica serovar Enteritidis str 53 407, a genome-scale metabolic model of Salmonella enterica subsp enterica serovar Enteritidis str 53 407, version 2.01. It holds 21 reactions and 21 genes.

- Acetyl-CoA + Butanoyl-CoA <=> 3-Oxohexanoyl-CoA + CoA in the cytosol. acetyl-CoA C-acyltransferase (butanoyl-CoA) (r) (EC 2.3.1.16), encoded by (SEEE3407_RS24530 or WP_000438783.1 or WP_001248128.1 or SEEE3407_RS33440) or (SEEE3407_RS33440 or SEEE3407_RS44605 or WP_000665980.1 or SEEE3407_RS24530).
- Acetyl-CoA + Hexanoyl-CoA (n-C6:0CoA) <=> 3-Oxooctanoyl-CoA + CoA in the cytosol. acetyl-CoA C-acyltransferase (hexanoyl-CoA) (r) (EC 2.3.1.16), encoded by WP_000438783.1 or SEEE3407_RS24530 or SEEE3407_RS33440 or WP_001248128.1.
- Acetyl-CoA + Octanoyl-CoA (n-C8:0CoA) <=> 3-Oxodecanoyl-CoA + CoA in the cytosol. acetyl-CoA C-acyltransferase (octanoyl-CoA) (r) (EC 2.3.1.16), encoded by SEEE3407_RS33440 or WP_001248128.1 or SEEE3407_RS24530 or WP_000438783.1.
- Acetyl-CoA + Decanoyl-CoA (n-C10:0CoA) <=> 3-Oxododecanoyl-CoA + CoA in the cytosol. acetyl-CoA C-acyltransferase (decanoyl-CoA) (r) (EC 2.3.1.16), encoded by WP_000438783.1 or SEEE3407_RS24530 or WP_001248128.1 or SEEE3407_RS33440.
- Acetyl-CoA + Dodecanoyl-CoA (n-C12:0CoA) <=> 3-Oxotetradecanoyl-CoA + CoA in the cytosol. acetyl-CoA C-acyltransferase (dodecanoyl-CoA) (r) (EC 2.3.1.16), encoded by SEEE3407_RS33440 or WP_001248128.1 or SEEE3407_RS24530 or WP_000438783.1.
- Acetyl-CoA + Tetradecanoyl-CoA (n-C14:0CoA) <=> 3-oxopalmitoyl-CoA(4-) + CoA in the cytosol. acetyl-CoA C-acyltransferase (tetradecanoyl-CoA) (r) (EC 2.3.1.16), encoded by WP_000438783.1 or SEEE3407_RS24530 or WP_001248128.1 or SEEE3407_RS33440.
- H2O + O-Acylcarnitine <=> R total + L-Carnitine + H+ in the cytosol. O-Acylcarnitine acylhydrolase, encoded by WP_000815468.1 or SEEE3407_RS39865.
- L-Carnitine + crotonobetainyl-CoA <=> L-Carnitinyl-CoA + crotonobetaine in the cytosol. crotonobetainyl-CoA: carnitine CoA transferase (EC 2.8.3.21), encoded by SEEE3407_RS25345.
- gamma-butyrobetainyl-CoA + NAD+ <=> crotonobetainyl-CoA + H+ + NADH in the cytosol. Butyrobetainyl-CoA conversion to crotonobetainyl-CoA, no gene assigned.
- cis,cis-11,14-eicosadienoyl-CoA + H2O => CoA + Cis,Cis-11,14-Eicosadienoic Acid + H+ in the cytosol. Acylcoa Hydrolase, Cis, Cis-11, 14-Eicosadienoyl Coenzyme A, encoded by SEEE3407_RS28350 or WP_000425484.1.
- (13Z,16Z)-Docosadi-13,16-enoyl-CoA + H2O <=> CoA + 13,16-Docosadienoic acid + 2 H+ in the cytosol. (13Z,16Z)-Docosadi-13,16-enoyl-CoA hydrolase, encoded by SEEE3407_RS28350 or WP_000425484.1.
- H2O + Octanoyl-ACP (n-C8:0ACP) => acyl carrier protein + H+ + octanoate (n-C8:0) in the cytosol. fatty-acyl-ACP hydrolase (EC 3.1.2.21), encoded by SEEE3407_RS28350 or WP_000425484.1.
- acyl carrier protein + Acetyl-CoA <=> Acetyl-ACP + CoA in the cytosol. Acetyl Coenzyme A Acp Transacylase (EC 2.3.1.38), encoded by SEEE3407_RS31390 and SEEE3407_RS31410.
- Decanoyl-ACP (n-C10:0ACP) + H2O <=> acyl carrier protein + caprate + H+ in the cytosol. fatty-acyl-ACP hydrolase, encoded by WP_000425484.1 or SEEE3407_RS28350.
- acyl carrier protein + Malonyl-CoA <=> CoA + Malonyl-[acyl-carrier protein] in the cytosol. Malonyl Coenzyme A-Acp Transacylase (EC 2.3.1.85), encoded by SEEE3407_RS31405 or WP_000191342.1.
- (S)-3-Hydroxyacyl-CoA + NAD+ <=> 3-Oxoacyl-CoA + H+ + NADH in the cytosol. (3S)-3-Hydroxyacyl-CoA:NAD+ oxidoreductase, encoded by SEEE3407_RS33435 or SEEE3407_RS24525.
- clupanodonyl CoA + H2O => clupanodonic acid + CoA + H+ in the cytosol. Palmitoyl Coenzyme A Hydrolase (EC 3.1.2.2), encoded by SEEE3407_RS28350 or WP_000425484.1.
- 11Z,14Z,17Z-Eicosatrienoyl Coenzyme A + H2O => 11,14,17-Eicosatrienoic acid + CoA + H+ in the cytosol. Palmitoyl Coenzyme A Hydrolase (EC 3.1.2.2), encoded by WP_000425484.1 or SEEE3407_RS28350.
- adrenyl coenzyme A + H2O => adrenic acid + CoA + H+ in the cytosol. Palmitoyl Coenzyme A Hydrolase (EC 3.1.2.2), encoded by WP_000425484.1 or SEEE3407_RS28350.
- O2 + Palmitoyl-CoA (n-C16:0CoA) + All-trans-Retinol => Retinyl Palmitate + CoA + H2O in the cytosol. Palmitoyl-CoA:retinol O-acyltransferase, encoded by WP_000086692.1 or WP_000582935.1 or SEEE3407_RS33180.
- H2O + leukotriene C4(2-) <=> L-glutamate + Leukotriene D4 in the cytosol. (5-Glutamyl)-Peptide:Amino-Acid 5-Glutamyltransferase Arachidonic Acid Metabolism (EC 3.4.19.14), encoded by WP_001113059.1.